Path2Models BMID000000141478: Pyruvate metabolism
Organism: Acinetobacter baumannii (strain ATCC 17978 / NCDC KC 755)
41 reactions and 80 genes.
The model assigns no subsystems; reactions are grouped by the KEGG pathway of their KEGG reaction, so a group may be only a fragment of its pathway. Arrows are two-way because the pipeline did not curate directions.

reaction | equation | compartment | EC | gene rule | PMID
Acetyl-CoA:acetyl-CoA C-acetyltransferase | CoA + acetoacetyl-CoA(4-) <=> 2 acetyl-CoA(4-) | intracellular | 2.3.1.16, 2.3.1.9 | A1S_1729 or A1S_2062 or A1S_2842 or A1S_2852 | -
acetyl-CoA:enzyme N6-(dihydrolipoyl)lysine S-acetyltransferase | dihydrolipoylprotein + acetyl-CoA(4-) <=> CoA + [Dihydrolipoyllysine-residue acetyltransferase] S-acetyldihydrolipoyllysine | intracellular | 2.3.1.12 | A1S_1701 or A1S_3327 or A1S_1699 or A1S_1700 or A1S_1702 or A1S_2717 or A1S_2952 or A1S_3328 | -
R03270 | H(+) + [Dihydrolipoyllysine-residue acetyltransferase] S-acetyldihydrolipoyllysine + Thiamine diphosphate <=> 2-Hydroxyethyl-ThPP + Enzyme N6-(lipoyl)lysine | intracellular | 1.2.4.1 | A1S_1699 or A1S_1700 or A1S_3328 or A1S_1701 or A1S_1702 or A1S_2717 or A1S_2952 or A1S_3327 | -
pyruvate:thiamin diphosphate acetaldehydetransferase (decarboxylating) | H(+) + H(+) + pyruvate + Thiamine diphosphate <=> CO(2) + 2-Hydroxyethyl-ThPP | intracellular | 1.2.4.1, 2.2.1.6, 4.1.1.1 | A1S_1699 or A1S_1700 or A1S_3328 or A1S_0543 or A1S_0544 or A1S_1701 or A1S_1702 or A1S_2717 or A1S_2952 or A1S_3327 or MetaCyc_GI0Q_2438_MONOMER or MetaCyc_GI0Q_3321_MONOMER | -
GTP:oxaloacetate carboxy-lyase (adding GTP;phosphoenolpyruvate-forming) | H(+) + oxaloacetate + GTP <=> CO(2) + GDP(2-) + phosphoenolpyruvate | intracellular | 4.1.1.32 | A1S_2668 or A1S_3449 or MetaCyc_GI0Q_2656_MONOMER | -
ITP:oxaloacetate carboxy-lyase (adding ITP; phosphoenolpyruvate-forming) | H(+) + CO(2) + phosphoenolpyruvate + IDP <=> ITP(3-) + oxaloacetate | intracellular | 4.1.1.32, 4.1.1.49 | A1S_2668 or A1S_3449 | -
(S)-malate:NAD+ oxidoreductase | H(+) + NADH(2-) + oxaloacetate <=> NAD(+) + (S)-malate | intracellular | 1.1.1.299, 1.1.1.37, 1.1.1.38 | A1S_3025 or MetaCyc_GI0Q_3014_MONOMER | -
(S)-malate hydro-lyase (fumarate-forming) | H2O + fumarate(2-) <=> (S)-malate | intracellular | 4.2.1.2 | A1S_0480 or A1S_1986 or MetaCyc_GI0Q_468_MONOMER or MetaCyc_GI0Q_1974_MONOMER | -
(S)-malate:NAD+ oxidoreductase (decarboxylating) | NAD(+) + (S)-malate <=> NADH(2-) + CO(2) + pyruvate | intracellular | 1.1.1.38, 1.1.1.39, 1.1.1.40, 4.1.1.3 | A1S_0140 or A1S_2338 or MetaCyc_GI0Q_133_MONOMER | -
phosphate:oxaloacetate carboxy-lyase (adding phosphate;phosphoenolpyruvate-forming) | H(+) + oxaloacetate + phosphate <=> CO(2) + H2O + phosphoenolpyruvate | intracellular | 4.1.1.31 | A1S_3449 or A1S_2668 | -
(S)-Malate:NADP+ oxidoreductase(oxaloacetate-decarboxylating) | CO(2) + pyruvate + NADPH <=> NADP(+) + (S)-malate | intracellular | 1.1.1.38, 1.1.1.39, 1.1.1.40, 4.1.1.3 | A1S_2338 or MetaCyc_GI0Q_133_MONOMER or MetaCyc_GI0Q_2326_MONOMER | -
(S)-Malate:(acceptor) oxidoreductase | H(+) + FAD + (S)-malate <=> H(+) + FADH2 + oxaloacetate | intracellular | 1.1.5.4, 1.1.99.16 | A1S_0923 | -
(S)-Lactate:oxaloacetate oxidoreductase | pyruvate + (S)-malate <=> (S)-lactate + oxaloacetate | intracellular | 1.1.99.7 | A1S_0069 | -
(S)-Lactate:ferricytochrome-c 2-oxidoreductase | 2 H(+) + pyruvate + 2 ferrocytochrome c <=> (S)-lactate + 2 ferricytochrome c | intracellular | 1.1.2.3 | A1S_0069 | -
(S)-Lactate:NAD+ oxidoreductase | H(+) + NADH(2-) + pyruvate <=> (S)-lactate + NAD(+) | intracellular | 1.1.1.27 | A1S_0069 or MetaCyc_GI0Q_68_MONOMER | -
(S)-lactaldehyde:NAD+ oxidoreductase | H2O + (S)-lactaldehyde + NAD(+) <=> 2 H(+) + NADH(2-) + (S)-lactate | intracellular | 1.2.1.-, 1.2.1.21, 1.2.1.22 | MetaCyc_GI0Q_915_MONOMER | -
Acetaldehyde:NAD+ oxidoreductase | H2O + acetaldehyde + NAD(+) <=> 2 H(+) + NADH(2-) + acetate | intracellular | 1.17.1.4, 1.2.1.18, 1.2.1.19, 1.2.1.21, 1.2.1.22, 1.2.1.24, 1.2.1.28, 1.2.1.3, 1.2.1.31, 1.2.1.32, 1.2.1.36, 1.2.1.39, 1.2.1.41, 1.2.1.46, 1.2.1.47, 1.2.1.48, 1.2.1.5, 1.2.1.69, 1.2.1.8, 1.5.1.12 | A1S_2102 or MetaCyc_GI0Q_945_MONOMER or MetaCyc_GI0Q_1083_MONOMER or MetaCyc_GI0Q_1320_MONOMER or MetaCyc_GI0Q_1323_MONOMER or MetaCyc_GI0Q_1784_MONOMER or MetaCyc_GI0Q_1785_MONOMER or MetaCyc_GI0Q_1823_MONOMER or MetaCyc_GI0Q_2090_MONOMER | -
ATP:acetate phosphotransferase | acetyl phosphate(2-) + ADP <=> acetate + ATP | intracellular | 2.7.2.1, 2.7.2.15 | A1S_0482 or MetaCyc_GI0Q_470_MONOMER | -
ATP:acetate adenylyltransferase | H(+) + acetate + ATP <=> diphosphate(3-) + acetyl AMP | intracellular | 6.2.1.1 | A1S_0104 or A1S_2148 or A1S_3309 | -
acetyl adenylate:CoA acetyltransferase | H(+) + AMP + acetyl-CoA(4-) <=> CoA + acetyl AMP | intracellular | 6.2.1.1 | A1S_0104 or A1S_2148 or A1S_3309 | -
diphosphate:acetate phosphotransferase | acetyl phosphate(2-) + phosphate <=> diphosphate(3-) + acetate | intracellular | 2.7.2.12 | A1S_0482 | -
Acetaldehyde:NADP+ oxidoreductase | H2O + NADP(+) + acetaldehyde <=> 2 H(+) + acetate + NADPH | intracellular | 1.2.1.3, 1.2.1.4, 1.2.1.5 | A1S_2102 | -
Acetate:CoA ligase (ADP-forming) | CoA + acetate + ATP <=> acetyl-CoA(4-) + ADP + phosphate | intracellular | 6.2.1.13 | A1S_0104 or A1S_2148 or A1S_3309 or MetaCyc_GI0Q_98_MONOMER or MetaCyc_GI0Q_2136_MONOMER or MetaCyc_GI0Q_3302_MONOMER | -
acetyl-CoA:3-methyl-2-oxobutanoate C-acetyltransferase (thioester-hydrolysing, carboxymethyl-forming) | H2O + acetyl-CoA(4-) + 3-methyl-2-oxobutanoate <=> H(+) + CoA + (2S)-2-isopropylmalate(2-) | intracellular | 2.3.3.13, 4.1.3.12 | A1S_0472 or MetaCyc_GI0Q_460_MONOMER | -
acetyl-CoA:phosphate acetyltransferase | CoA + acetyl phosphate(2-) <=> acetyl-CoA(4-) + phosphate | intracellular | 2.3.1.8 | A1S_0481 or MetaCyc_GI0Q_469_MONOMER | -
acetyl-CoA:glyoxylate C-acetyltransferase (thioester-hydrolysing, carboxymethyl-forming) | H2O + acetyl-CoA(4-) + glyoxylate <=> H(+) + CoA + (S)-malate | intracellular | 2.3.3.9, 4.1.3.2 | A1S_1601 or MetaCyc_GI0Q_1589_MONOMER | -
(S)-malate:NADP+ oxidoreductase | H(+) + oxaloacetate + NADPH <=> NADP(+) + (S)-malate | intracellular | 1.1.1.299, 1.1.1.82 | A1S_3025 or MetaCyc_GI0Q_133_MONOMER | -
Acetyl-CoA:carbon-dioxide ligase (ADP-forming) | H(+) + malonyl-CoA(5-) + ADP + phosphate <=> acetyl-CoA(4-) + ATP + bicarbonate | intracellular | 6.4.1.2 | A1S_0608 or A1S_2010 or A1S_2011 or A1S_2869 or A1S_1270 | -
Acetyl-CoA:formate C-acetyltransferase | CoA + pyruvate <=> acetyl-CoA(4-) + formate | intracellular | 1.97.1.4, 2.3.1.54 | A1S_1699 or A1S_1700 or A1S_1701 or A1S_1702 or A1S_2717 or A1S_2952 or A1S_3327 or A1S_3328 | -
pyruvate:ferredoxin 2-oxidoreductase (CoA-acetylating) | H(+) + CO(2) + reduced ferredoxin + acetyl-CoA(4-) <=> CoA + oxidized ferredoxin + pyruvate | intracellular | 1.2.7.-, 1.2.7.1 | A1S_1699 or A1S_1700 or A1S_1701 or A1S_1702 or A1S_2717 or A1S_2952 or A1S_3327 or A1S_3328 or MetaCyc_GI0Q_1356_MONOMER | -
ATP:pyruvate,water phosphotransferase | H2O + pyruvate + ATP <=> 2 H(+) + AMP + phosphoenolpyruvate + phosphate | intracellular | 2.7.9.2 | A1S_2164 or MetaCyc_GI0Q_2152_MONOMER | -
ATP:pyruvate 2-O-phosphotransferase | pyruvate + ATP <=> H(+) + ADP + phosphoenolpyruvate | intracellular | 2.7.1.40 | A1S_0498 or A1S_2164 | -
ATP:oxaloacetate carboxy-lyase (transphosphorylating;phosphoenolpyruvate-forming) | CO(2) + ADP + phosphoenolpyruvate <=> ATP + oxaloacetate | intracellular | 4.1.1.49 | A1S_2668 or A1S_3449 | -
NTP:pyruvate O2-phosphotransferase | pyruvate + ribonucleoside triphosphate <=> ribonucleoside diphosphate + phosphoenolpyruvate | intracellular | 2.7.1.40 | A1S_2164 | -
(R)-Lactate:NAD+ oxidoreductase | H(+) + NADH(2-) + pyruvate <=> (R)-lactate + NAD(+) | intracellular | 1.1.1.28 | A1S_0070 or MetaCyc_GI0Q_69_MONOMER | -
(R)-S-Lactoylglutathione hydrolase | H(+) + (R)-lactate + glutathione <=> (R)-S-lactoylglutathionate(1-) + H2O | intracellular | 3.1.2.6 | A1S_1708 or A1S_2194 or MetaCyc_GI0Q_2182_MONOMER | -
(R)-S-Lactoylglutathione methylglyoxal-lyase (isomerizing) | methylglyoxal + glutathione <=> (R)-S-lactoylglutathionate(1-) | intracellular | 4.4.1.5 | A1S_2426 or MetaCyc_GI0Q_890_MONOMER or MetaCyc_GI0Q_2414_MONOMER | -
enzyme N6-(dihydrolipoyl)lysine:NAD+ oxidoreductase | H(+) + NADH(2-) + Enzyme N6-(lipoyl)lysine <=> dihydrolipoylprotein + NAD(+) | intracellular | 1.8.1.4 | A1S_1702 or A1S_2717 or A1S_2952 or A1S_2715 or A1S_2716 or A1S_1699 or A1S_1700 or A1S_1701 or A1S_3327 or A1S_3328 | -
acetaldehyde:NAD+ oxidoreductase (CoA-acetylating) | H(+) + NADH(2-) + acetyl-CoA(4-) <=> CoA + acetaldehyde + NAD(+) | intracellular | 1.2.1.10 | MetaCyc_GI0Q_945_MONOMER or MetaCyc_GI0Q_1083_MONOMER or MetaCyc_GI0Q_1320_MONOMER or MetaCyc_GI0Q_1323_MONOMER or MetaCyc_GI0Q_1784_MONOMER or MetaCyc_GI0Q_1785_MONOMER or MetaCyc_GI0Q_1823_MONOMER or MetaCyc_GI0Q_2090_MONOMER | -
Acetyl-CoA hydrolase | H2O + acetyl-CoA(4-) <=> H(+) + CoA + acetate | intracellular | 3.1.2.1 | MetaCyc_GI0Q_3221_MONOMER | -
Succinate:ubiquinone oxidoreductase | succinate(2-) + Ubiquinone <=> Ubiquinol + fumarate(2-) | intracellular | 1.3.5.1 | A1S_2711 or A1S_2712 or A1S_2713 or A1S_2714 | -